Escherichia coli 042 (maitevs/proyecto_redes): Pyruvate metabolism
Organism: Escherichia coli 042
21 reactions and 52 genes.
The model file names no subsystems; reactions are grouped by the subsystem or pathway that their identifiers have in BiGG, VMH, KEGG or MetaCyc, so a group may be only a fragment of its pathway.

reaction | equation | compartment | EC | gene rule | PMID
D-Lactate dehydrogenase irreversible | 2 Ferricytochrome c + D-lactate => 2 Ferrocytochrome C + 2 H+ + Pyruvate | cytosol | - | EC042_RS12670 or EC042_RS08065 | -
Pyruvate-flavodoxin oxidoreductase (EC 1.2.7.-) | Acetyl-CoA + CO2 + Reduced-Ferredoxin <=> CoA + Oxidized-Ferredoxin + H+ + Pyruvate | cytosol | - | EC042_RS08050 | -
D-Lactate Dehydrogenase | D-lactate + NAD+ <=> H+ + NADH + Pyruvate | cytosol | 1.1.1.28 | EC042_RS12670 or EC042_RS08065 or EC042_RS12670 or EC042_RS08065 | -
Pyruvate formate lyase | CoA + Pyruvate => Acetyl-CoA + Formate | cytosol | 2.3.1.54 | EC042_RS23075 or EC042_RS04785 or EC042_RS18145 or EC042_RS05210 or EC042_RS23080 or EC042_RS04790 | -
Acetyl-CoA carbon-dioxide ligase ADP-forming | Acetyl-CoA + Carboxybiotin-carboxyl-carrier protein => Holocarboxylase (biotin covalent bound to Lys residue of apoC) + Malonyl-CoA | cytosol | - | EC042_RS00970 and EC042_RS13680 | -
Phosphotransacetylase | Acetyl-CoA + phosphate <=> Acetyl phosphate + CoA | cytosol | 2.3.1.8 | EC042_RS13585 or WP_000582992.1 or WP_000086716.1 | -
Acetate kinase | Acetate + ATP-energy <=> Acetyl phosphate + ADP | cytosol | 2.7.2.1, 2.7.2.15 | WP_000095707.1 or EC042_RS18150 or EC042_RS13580 or EC042_RS18150 | -
Acetaldehyde dehydrogenase (acetylating) | Acetaldehyde + CoA + NAD+ <=> Acetyl-CoA + H+ + NADH | cytosol | 1.2.1.10 | EC042_RS06810 or WP_000044308.1 or EC042_RS14210 | -
Formate-hydrogen lyase | Formate + H+ => CO2 + Hydrogen | cytosol | - | - | -
4-hydroxy-2-oxohexanoate pyruvate-lyase (propanal-forming) | Propanal + Pyruvate <=> 4-Hydroxy-2-oxohexanoate | cytosol | - | EC042_RS02050 or WP_001013507.1 | -
Aldehyde dehydrogenase (aminoacetaldehyde, nad[c]) | Aminoacetaldehyde + H2O + NAD+ <=> Glycine + 2 H+ + NADH | cytosol | - | WP_001075657.1 or WP_000153502.1 or WP_014639341.1 or WP_000115951.1 | -
Acetyl Coenzyme A Synthetase | Acetate + ATP-energy + CoA => Acetyl-CoA + AMP + Diphosphate | cytosol | 6.2.1.1 | WP_000078201.1 or EC042_RS23720 | -
Alcohol dehydrogenase (ethanol) | Ethanol + NAD+ <=> Acetaldehyde + H+ + NADH | cytosol | 1.1.1.1, 1.1.1.71 | EC042_RS20745 or EC042_RS01920 or EC042_RS25280 or EC042_RS06810 or WP_000645204.1 or WP_001362455.1 or EC042_RS08510 or WP_014639402.1 or WP_001058802.1 or EC042_RS28970 or WP_001362455.1 or WP_001058802.1 or EC042_RS28970 or WP_014639402.1 or EC042_RS08510 or EC042_RS20745 or EC042_RS01920 or EC042_RS06810 or WP_000645204.1 or EC042_RS25280 | -
2-Oxogluterate synthase | CO2 + NADH + Succinyl-CoA => 2-Oxoglutarate + CoA + NAD+ | cytosol | - | EC042_RS03865 or EC042_RS03870 | -
Pyrophosphate:acetate phosphotransferase | Acetate + Diphosphate => Acetyl phosphate + phosphate | cytosol | - | EC042_RS02925 or EC042_RS01905 or WP_000661608.1 or WP_000855403.1 | -
Lactaldehyde reductase (glycolaldehyde) | Glycolaldehyde + H+ + NADH <=> 1,2-Ethanediol + NAD+ | cytosol | - | WP_000013578.1 or EC042_RS16015 | -
Pyrophosphate:oxaloacetate carboxy-lyase (transphosphorylating) | Oxaloacetate + Diphosphate => CO2 + Phosphoenolpyruvate + phosphate | cytosol | - | WP_000122080.1 or EC042_RS16710 | -
L-Lactate dehydrogenase, irreversible | 2 Ferricytochrome c + L-lactate => 2 Ferrocytochrome C + 2 H+ + Pyruvate | cytosol | - | EC042_RS20820 | -
(R)-Acetoin racemase | (R)-Acetoin <=> (S)-Acetoin | cytosol | - | EC042_RS19430 or WP_000816280.1 | -
S lactate acetaldehyde lyase formate forming | L-lactate => Acetaldehyde + Formate | cytosol | - | EC042_RS26055 | -
L-Citramalyl-CoA hydro-lyase | (3S)-citramalyl-CoA(5-) <=> H2O + Itaconyl-CoA(5-) | cytosol | - | EC042_RS21515 | -

Genes: EC042_RS12670, EC042_RS08065, WP_001075657.1, WP_000153502.1, WP_014639341.1, WP_000115951.1, EC042_RS00970, EC042_RS13680, WP_000095707.1, EC042_RS18150, EC042_RS13580, WP_000078201.1, EC042_RS23720, EC042_RS20745, EC042_RS01920, EC042_RS25280, EC042_RS06810, WP_000645204.1, WP_001362455.1, EC042_RS08510, WP_014639402.1, WP_001058802.1, EC042_RS28970, EC042_RS08050, EC042_RS13585, WP_000582992.1, WP_000086716.1, WP_000044308.1, EC042_RS14210, EC042_RS23075, EC042_RS04785, EC042_RS18145, EC042_RS05210, EC042_RS23080, EC042_RS04790, EC042_RS03865, EC042_RS03870, EC042_RS02925, EC042_RS01905, WP_000661608.1, WP_000855403.1, WP_000013578.1, EC042_RS16015, WP_000122080.1, EC042_RS16710, EC042_RS20820, EC042_RS19430, WP_000816280.1, EC042_RS02050, WP_001013507.1, EC042_RS26055, EC042_RS21515